Fatty acid oxidation in Enterococcus faecalis B1290
Subsystem of AGORA2 Enterococcus faecalis B1290, a genome-scale metabolic model of Enterococcus faecalis B1290, version 2.01. It holds 3 reactions and 5 genes.

1. Acetyl Coenzyme A Carboxylase (ACCOAC), EC 6.4.1.2
   Acetyl-CoA + ATP + Bicarbonate -> ADP + H+ + Malonyl-CoA + phosphate  (cytosol)
   Genes: QAG_RS17380

2. Malonyl Coenzyme A-Acp Transacylase (MCOATA), EC 2.3.1.85
   acyl carrier protein + Malonyl-CoA <-> CoA + Malonyl-[acyl-carrier protein]  (cytosol)
   Genes: QAG_RS12700

3. Acetyl Coenzyme A Acp Transacylase (ACOATA), EC 2.3.1.38
   acyl carrier protein + Acetyl-CoA <-> Acetyl-ACP + CoA  (cytosol)
   Genes: QAG_RS12715 and (QAG_RS18645 or QAG_RS12690)

Genes: QAG_RS17380, QAG_RS12715, QAG_RS18645, QAG_RS12690, QAG_RS12700